Cardiolipin Biosynthesis CL(15:0/a-21:0/i-22:0/i-22:0) (SMP0663361)

Organism: Rattus norvegicus
Category: Metabolite Pathway / Metabolic
Propagated by homology from SMP0222848

Description:
Cardiolipin (CL) is an important component of the inner mitochondrial membrane where it constitutes about 20% of the total lipid composition. It is essential for the optimal function of numerous enzymes that are involved in mitochondrial energy metabolism (Wikipedia). Cardiolipin biosynthesis occurs mainly in the mitochondria, but there also exists an alternative synthesis route for CDP-diacylglycerol that takes place in the endoplasmic reticulum. This second route may supplement this pathway. All membrane-localized enzymes are coloured dark green in the image. First, dihydroxyacetone phosphate (or glycerone phosphate) from glycolysis is used by the cytosolic enzyme glycerol-3-phosphate dehydrogenase [NAD(+)] to synthesize sn-glycerol 3-phosphate. Second, the mitochondrial outer membrane enzyme glycerol-3-phosphate acyltransferase esterifies an acyl-group to the sn-1 position of sn-glycerol 3-phosphate to form 1-acyl-sn-glycerol 3-phosphate (lysophosphatidic acid or LPA). Third, the enzyme 1-acyl-sn-glycerol-3-phosphate acyltransferase converts LPA into phosphatidic acid (PA or 1,2-diacyl-sn-glycerol 3-phosphate) by esterifying an acyl-group to the sn-2 position of the glycerol backbone. PA is then transferred to the inner mitochondrial membrane to continue cardiolipin synthesis. Fourth, magnesium-dependent phosphatidate cytidylyltransferase catalyzes the conversion of PA into CDP-diacylglycerol. Fifth, CDP-diacylglycerol--glycerol-3-phosphate 3-phosphatidyltransferase synthesizes phosphatidylglycerophosphate (PGP). Sixth, phosphatidylglycerophosphatase and protein-tyrosine phosphatase dephosphorylates PGP to form phosphatidylglycerol (PG). Last, cardiolipin synthase catalyzes the synthesis of cardiolipin by transferring a phosphatidyl group from a second CDP-diacylglycerol to PG. It requires a divalent metal cation cofactor.

References:
PMID 15057822, PMID 22673903, PMID 15489334, PMID 15632090